One subsystem of AGORA2 Bacillus sp B jedd, a genome-scale metabolic model of Bacillus sp B jedd, version 2.01: 19 reactions and 29 genes.

1. Adenosylmethionine Decarboxylase, EC 4.1.1.50
   S-Adenosyl-L-methionine + H+ → S-Adenosylmethioninamine + CO2  (cytosol)
   Genes: BN1002_RS18805 or BN1002_RS14580

2. amidase, EC 3.5.1.4
   4-Guanidinobutanamide + H2O → 4-Guanidinobutanoate + Ammonium  (cytosol)
   Genes: BN1002_RS03225 or BN1002_RS06940

3. amidase, EC 3.5.1.4
   H2O + 2-Phenylacetamide → Ammonium + phenylacetate  (cytosol)
   Genes: BN1002_RS06940 or BN1002_RS03225

4. amidase, EC 3.5.1.4
   Acetamide + H2O → Acetate + Ammonium  (cytosol)
   Genes: BN1002_RS06940 or BN1002_RS03225

5. amidase, EC 3.5.1.4
   Acrylamide + H2O → acrylate + Ammonium  (cytosol)
   Genes: BN1002_RS03225 or BN1002_RS06940

6. arginine decarboxylase, EC 4.1.1.19
   L-arginine + H+ → agmatinium(2+) + CO2  (cytosol)
   Genes: BN1002_RS07270

7. agmatinase, EC 3.5.3.11
   agmatinium(2+) + H2O → Putrescine + Urea  (cytosol)
   Genes: BN1002_RS19965

8. urease, EC 3.5.1.5
   H2O + 2 H+ + Urea → CO2 + 2 Ammonium  (cytosol)
   Genes: (BN1002_RS01660 and BN1002_RS01665 and BN1002_RS01670) or (BN1002_RS01645 and BN1002_RS01655 and BN1002_RS01650 and BN1002_RS01640)

9. Carbamate kinase
   ATP + CO2 + Ammonium → ADP + Carbamoyl phosphate + 2 H+  (cytosol)
   Genes: BN1002_RS02000 or BN1002_RS08975 or BN1002_RS13410

10. Creatinine iminohydrolase
   creatinine + H2O + H+ ⇌ N-Methylhydantoin + Ammonium  (cytosol)
   Genes: BN1002_RS09015 or BN1002_RS02920 or BN1002_RS20990 or BN1002_RS02915

11. methylthioadenosine nucleosidase, EC 3.2.2.16
   5-Methylthioadenosine + H2O → 5-Methylthio-D-ribose + Adenine  (cytosol)
   Genes: BN1002_RS13565 and BN1002_RS13565

12. 5-methylthioribose kinase, EC 2.7.1.100
   5-Methylthio-D-ribose + ATP → 5-Methylthio-5-deoxy-D-ribose 1-phosphate + ADP + H+  (cytosol)
   Genes: BN1002_RS06380

13. 5-Methylthioribose-1-Phosphate Isomerase, EC 5.3.1.23
   5-Methylthio-5-deoxy-D-ribose 1-phosphate ⇌ 5-Methylthio-5-deoxy-D-ribulose 1-phosphate  (cytosol)
   Genes: BN1002_RS06385

14. 5-Methylthio-5-Deoxy-D-Ribulose 1-Phosphate Dehydratase, EC 4.2.1.109
   5-Methylthio-5-deoxy-D-ribulose 1-phosphate → 2,3-diketo-5-methylthio-1-phosphopentane + H2O  (cytosol)
   Genes: BN1002_RS06960

15. ornithine cyclodeaminase, EC 4.3.1.12
   Ornithine → Ammonium + L-proline  (cytosol)
   Genes: BN1002_RS05740

16. L-ProlineNADP+ 5-oxidoreductase, EC 1.5.1.2
   NADP+ + L-proline ⇌ 1-Pyrroline-5-carboxylate + 2 H+ + NADPH  (cytosol)
   Genes: BN1002_RS16510 or BN1002_RS13475

17. L-ProlineNAD+ 5-Oxidoreductase, EC 1.5.1.2, 1.5.99.8
   NAD+ + L-proline → 1-Pyrroline-5-carboxylate + 2 H+ + NADH  (cytosol)
   Genes: BN1002_RS16510

18. Proline Dehydrogenase, EC 1.5.-.-, 1.5.99.8
   FAD + L-proline → 1-Pyrroline-5-carboxylate + FADH2 + H+  (cytosol)
   Genes: BN1002_RS03035

19. ornithine transaminase, EC 2.6.1.13
   2-Oxoglutarate + Ornithine → L-Glutamate 5-semialdehyde + L-glutamate  (cytosol)
   Genes: BN1002_RS15790

Genes: BN1002_RS18805, BN1002_RS14580, BN1002_RS19965, BN1002_RS03225, BN1002_RS06940, BN1002_RS07270, BN1002_RS02000, BN1002_RS08975, BN1002_RS13410, BN1002_RS09015, BN1002_RS02920, BN1002_RS20990, BN1002_RS02915, BN1002_RS06960, BN1002_RS13565, BN1002_RS06385, BN1002_RS06380, BN1002_RS05740, BN1002_RS15790, BN1002_RS16510, BN1002_RS13475, BN1002_RS03035, BN1002_RS01660, BN1002_RS01665, BN1002_RS01670, BN1002_RS01645, BN1002_RS01655, BN1002_RS01650, BN1002_RS01640

Subsystem: Arginine and proline metabolism